Pentose phosphate pathway in Enterococcus faecalis SS 7
Subsystem of AGORA2 Enterococcus faecalis SS 7, a genome-scale metabolic model of Enterococcus faecalis SS 7, version 2.01. It holds 24 reactions and 18 genes.

1. Deoxyribokinase, EC 2.7.1.15
   ATP + 2-deoxy-D-ribose -> 2-deoxy-D-ribose 5-phosphate(2-) + ADP + H+  (cytosol)
   Genes: WO3_RS16140

2. 2-Deoxy-D-ribose-5-phosphate acetaldehyde-lyase, EC 4.1.2.4
   2-deoxy-D-ribose 5-phosphate(2-) <-> Acetaldehyde + Glyceraldehyde 3-phosphate  (cytosol)
   Genes: WO3_RS04380

3. Transaldolase, EC 2.2.1.2
   Glyceraldehyde 3-phosphate + Sedoheptulose 7-phosphate <-> D-Erythrose 4-phosphate + D-Fructose 6-phosphate  (cytosol)
   Genes: 1169298.3.1979_41.peg

4. Sedoheptulose 1,7-bisphosphate D-glyceraldehyde-3-phosphate-lyase, EC 4.1.2.13
   Sedoheptulose 1,7-bisphosphate <-> Dihydroxyacetone phosphate + D-Erythrose 4-phosphate  (cytosol)
   Genes: WO3_RS08990

5. Transketolase, EC 2.2.1.1
   D-Erythrose 4-phosphate + D-xylulose 5-phosphate(2-) <-> D-Fructose 6-phosphate + Glyceraldehyde 3-phosphate  (cytosol)
   Genes: 1169298.3.1425_42.peg

6. Transketolase, EC 2.2.1.1
   alpha-D-Ribose 5-phosphate + D-xylulose 5-phosphate(2-) <-> Glyceraldehyde 3-phosphate + Sedoheptulose 7-phosphate  (cytosol)
   Genes: 1169298.3.1425_42.peg

7. ATPSedoheptulose 7-phosphate 1-phosphotransferase, EC 2.7.1.11
   ATP + Sedoheptulose 7-phosphate -> ADP + H+ + Sedoheptulose 1,7-bisphosphate  (cytosol)
   Genes: WO3_RS08320

8. 2-Deoxy-D-Ribose 1-Phosphate 1, 5-Phosphomutase Ec:5.4.2.7
   2-Deoxy-D-ribose 1-phosphate <-> 2-deoxy-D-ribose 5-phosphate(2-)  (cytosol)
   Genes: WO3_RS04425

9. beta-D-Glucose-6-phosphateNADP+ 1-oxoreductase, EC 1.1.1.49
   beta-D-glucose 6-phosphate + NADP+ <-> 6-phospho-D-glucono-1,5-lactone + H+ + NADPH  (cytosol)
   Genes: 1169298.3.916_46.peg

10. 6-Phosphogluconolactonase, EC 3.1.1.31
   6-phospho-D-glucono-1,5-lactone + H2O -> 6-Phospho-D-gluconate + H+  (cytosol)
   Genes: 1169298.3.1694_32.peg

11. 6-phosphogluconate dehydratase, EC 4.2.1.12
   6-Phospho-D-gluconate -> 2-Dehydro-3-deoxy-D-gluconate 6-phosphate + H2O  (cytosol)

12. 2-dehydro-3-deoxy-phosphogluconate aldolase, EC 4.1.2.14
   2-Dehydro-3-deoxy-D-gluconate 6-phosphate -> Glyceraldehyde 3-phosphate + Pyruvate  (cytosol)

13. Phosphogluconate Dehydrogenase, EC 1.1.1.351, 1.1.1.44
   6-Phospho-D-gluconate + NADP+ -> CO2 + NADPH + D-ribulose 5-phosphate(2-)  (cytosol)
   Genes: 1169298.3.2686_18.peg or 1169298.3.961_18.peg

14. Ribulose 5-Phosphate 3-Epimerase, EC 5.1.3.1
   D-ribulose 5-phosphate(2-) <-> D-xylulose 5-phosphate(2-)  (cytosol)
   Genes: WO3_RS10405 or WO3_RS16955

15. Ribose-5-Phosphate Isomerase, EC 5.3.1.6
   alpha-D-Ribose 5-phosphate <-> D-ribulose 5-phosphate(2-)  (cytosol)
   Genes: WO3_RS04475

16. glucose 6-phosphate dehydrogenase
   D-Glucose 6-phosphate + NADP+ -> 6-phospho-D-glucono-1,5-lactone + H+ + NADPH  (cytosol)
   Genes: 1169298.3.916_46.peg

17. Glucose dehydrogenase (ubiquinone-8 as acceptor)
   D-glucose [extracellular space] + H2O [extracellular space] + Ubiquinone-8 [cytosol] -> D-gluconate [extracellular space] + H+ [extracellular space] + Ubiquinol-8 [cytosol]

18. Gluconate dehydratase, EC 4.2.1.39
   D-gluconate -> 2-Dehydro-3-deoxy-D-gluconate + H2O  (cytosol)
   Genes: WO3_RS13555

19. gluconokinase, EC 2.7.1.12
   ATP + D-gluconate -> 6-Phospho-D-gluconate + ADP + H+  (cytosol)
   Genes: WO3_RS17535

20. beta-D-Glucose:NAD+ 1-oxoreductase, EC 1.1.1.47
   beta D-glucose + NAD+ <-> Gluconolactone + H+ + NADH  (cytosol)
   Genes: 1169298.3.111_16.peg

21. beta-D-Glucose:NADP+ 1-oxoreductase, EC 1.1.1.47
   beta D-glucose + NADP+ <-> Gluconolactone + H+ + NADPH  (cytosol)
   Genes: 1169298.3.111_16.peg

22. Phosphopentomutase, EC 5.4.2.-, 5.4.2.2, 5.4.2.7
   alpha-D-Ribose 1-phosphate <-> alpha-D-Ribose 5-phosphate  (cytosol)
   Genes: WO3_RS04425

23. Phosphoribosylpyrophosphate Synthetase, EC 2.7.6.1
   ATP + alpha-D-Ribose 5-phosphate <-> AMP + H+ + 5-Phospho-alpha-D-ribose 1-diphosphate  (cytosol)
   Genes: WO3_RS17150

24. Ribokinase, EC 2.7.1.15
   ATP + D-ribose -> ADP + H+ + alpha-D-Ribose 5-phosphate  (cytosol)
   Genes: WO3_RS16140